AGORA2 Streptococcus agalactiae BSU447: Thiamine metabolism
Organism: Streptococcus agalactiae BSU447
10 reactions and 18 genes.

1. tRNA uracil 4-sulfurtransferase (THII)
   Adenylyl-[ThiS protein] + S-sulfanylcysteine-[IscS protein] + Nicotinamide adenine dinucleotide phosphate - reduced <-> AMP + HS-[IscS protein] + Nicotinamide adenine dinucleotide phosphate + Thiocarboxy-[ThiS protein]  (cytosol)
   Genes: 1105280.3.1257_21.peg

2. thiazole phosphate synthesis (THZPSN)
   ATP + L-cysteine + 1-deoxy-D-xylulose 5-phosphate + L-tyrosine -> 4-Hydroxy-benzyl alcohol + 4-Methyl-5-(2-phosphoethyl)-thiazole + L-alanine + AMP + Carbon dioxide + Water + proton + Diphosphate  (cytosol)
   Genes: unknown genes and (WP_000639600.1 or WP_000173341.1 or WP_000863499.1 or SAG0096_RS114530 or WP_000638895.1) and unknown genes

3. thiamine-phosphate diphosphorylase (TMPPP), EC 2.5.1.3
   2-Methyl-4-amino-5-hydroxymethylpyrimidine diphosphate + 4-Methyl-5-(2-phosphoethyl)-thiazole + proton -> Diphosphate + Thiamin monophosphate  (cytosol)
   Genes: SAG0096_RS119180

4. thiamine-phosphate kinase (TMPK), EC 2.7.4.16
   ATP + Thiamin monophosphate -> ADP + Thiamine diphosphate  (cytosol)
   Genes: WP_000241525.1 or SAG0096_RS115770

5. Thiamine-phosphate diphosphorylase (TMPPP_1)
   2-Methyl-4-amino-5-hydroxymethylpyrimidine diphosphate + 4-Methyl-5-[2-(phosphonooxy)ethyl]-1,3-thiazole-2-carboxylate + 2 proton <-> Carbon dioxide + Diphosphate + Thiamin monophosphate  (cytosol)
   Genes: 1105280.3.508_5.peg

6. Thiamin Pyrophosphokinase (Ec 2.7.6.2) (TMDPK)
   ATP + Thiamin -> AMP + proton + Thiamine diphosphate  (cytosol)
   Genes: SAG0096_RS118755

7. thiaminase (TMN), EC 3.5.99.2
   Water + Thiamin -> 4-Amino-5-hydroxymethyl-2-methylpyrimidine + 4-Methyl-5-(2-hydroxyethyl)-thiazole + proton  (cytosol)
   Genes: SAG0096_RS0111065 or (SAG0096_RS118980 or WP_001263956.1)

8. hydroxymethylpyrimidine kinase (ATP) (HMPK1), EC 2.7.1.49
   4-Amino-5-hydroxymethyl-2-methylpyrimidine + ATP -> 4-Amino-2-methyl-5-phosphomethylpyrimidine + ADP + proton  (cytosol)
   Genes: SAG0096_RS119170

9. phosphomethylpyrimidine kinase (PMPK), EC 2.7.4.7
   4-Amino-2-methyl-5-phosphomethylpyrimidine + ATP -> 2-Methyl-4-amino-5-hydroxymethylpyrimidine diphosphate + ADP  (cytosol)
   Genes: 1105280.3.510_18.peg

10. hydroxyethylthiazole kinase (HETZK), EC 2.7.1.50
   4-Methyl-5-(2-hydroxyethyl)-thiazole + ATP -> 4-Methyl-5-(2-phosphoethyl)-thiazole + ADP + proton  (cytosol)
   Genes: WP_000280417.1 or SAG0096_RS119175